One subsystem of BPE_RA7 (Devlin-Moyer/macaw), a genome-scale metabolic model of an organism or community that the file does not name: 6 reactions and 5 genes.

1. 2,3,4-saturated fatty acyl-CoA ligase;Long-chain-fatty-acid--CoA ligase ACSBG2;long-chain acyl-CoA synthetase;short chain acyl-CoA synthetase;Long-chain-fatty-acid--CoA ligase 6;fatty acid-CoA ligase;fatty acid:CoA ligase (AMP-forming);fatty acyl-CoA synthetase;Long-chain-fatty-acid--CoA ligase ACSBG1;Long-chain-fatty-acid--CoA ligase 5;Long-chain-fatty-acid--CoA ligase 4;Long-chain-fatty-acid--CoA ligase 3, EC 6.2.1.3
   ATP + CoA + CPD66-39 => AMP + diphosphate + Saturated-Fatty-Acyl-CoA  (system)
   Genes: BP1099 or BP2811

2. acyl-CoA oxidase;acyl-coenzyme A oxidase;fatty-acyl coenzyme A oxidase;fatty acyl-CoA oxidase;acyl coA oxidase;branched chain fatty acyl-CoA oxidase, EC 1.3.3.6
   oxygen + Saturated-Fatty-Acyl-CoA => hydrogen peroxide + trans-2,3-dehydroacyl-CoA  (system)
   Genes: BP1537

3. (3S)-3-hydroxyacyl-CoA hydro-lyase;Enoyl-CoA hydratase, mitochondrial;enoyl-CoA hydratase;2-enoyl-CoA hydratase, EC 4.2.1.17
   trans-2,3-dehydroacyl-CoA + H2O => (3S)-3-hydroxyacyl-CoA  (system)
   Genes: BP0669

4. 3-hydroxyacyl-CoA dehydrogenase;(S)-3-hydroxyacyl-CoA:NAD+ oxidoreductase;3-hydroxyacyl-CoA dehydrogenase type-2;3S-hydroxyacyl-CoA dehydrogenase;Hydroxyacyl-coenzyme A dehydrogenase, mitochondrial, EC 1.1.1.35
   (3S)-3-hydroxyacyl-CoA + NAD+ => 3-KETOACYL-COA + NADH + H+  (system)
   Genes: BP0669

5. (R)-specific enoyl-CoA hydratase;D-specific enoyl-CoA hydratase;trans-2-enoyl-CoA hydratase 2;D-3-hydroxyacyl-CoA hydro-lyase, EC 4.2.1.119
   D-3-HYDROXYACYL-COA <=> trans-2,3-dehydroacyl-CoA + H2O  (system)
   Genes: BP3201

6. 3-hydroxyacyl-CoA dehydrogenase;3R-hydroxyacyl-CoA dehydrogenase
   D-3-HYDROXYACYL-COA + NAD+ => 3-KETOACYL-COA + NADH + H+  (system)
   Genes: BP3201
   Evidence: PMID 20558530

Genes: BP1537, BP1099, BP2811, BP3201, BP0669

Subsystem: fatty acid beta-oxidation VI (peroxisome)